Metabolic pathways - Mycobacterium saskatchewanense (part 2 of 9)
KEGG pathway msak01100
Organism: Mycobacterium saskatchewanense (Prokaryotes > Bacteria > Actinomycetota > Mycobacterium)
The steps and any description are KEGG's general ones. This genome's genes are matched to them by orthology.

De novo purine biosynthesis, PRPP + glutamine => IMP (module M00048, complete in this genome)
9) 1-(5'-Phosphoribosyl)-5-amino-4-(N-succinocarboxamide)-imidazole <=> 1-(5'-Phosphoribosyl)-5-amino-4-imidazolecarboxamide. 1-(5'-Phosphoribosyl)-5-amino-4-(N-succinocarboxamide)-imidazole <=> Fumarate + 1-(5'-Phosphoribosyl)-5-amino-4-imidazolecarboxamide (R04559, EC 4.3.2.2). Catalysed by adenylosuccinate lyase: purB (MSAS_27530).
10) 1-(5'-Phosphoribosyl)-5-amino-4-imidazolecarboxamide <=> 1-(5'-Phosphoribosyl)-5-formamido-4-imidazolecarboxamide. 10-Formyltetrahydrofolate + 1-(5'-Phosphoribosyl)-5-amino-4-imidazolecarboxamide <=> Tetrahydrofolate + 1-(5'-Phosphoribosyl)-5-formamido-4-imidazolecarboxamide (R04560, EC 2.1.2.3). Catalysed by phosphoribosylaminoimidazolecarboxamide formyltransferase / IMP cyclohydrolase: purH (MSAS_24330).
11) 1-(5'-Phosphoribosyl)-5-formamido-4-imidazolecarboxamide <=> IMP. IMP + H2O <=> 1-(5'-Phosphoribosyl)-5-formamido-4-imidazolecarboxamide (R01127, EC 3.5.4.10). Catalysed by phosphoribosylaminoimidazolecarboxamide formyltransferase / IMP cyclohydrolase: purH.

Pentose phosphate pathway (Pentose phosphate cycle) (module M00004, complete in this genome)
1) beta-D-Glucose 6-phosphate <=> D-Glucono-1,5-lactone 6-phosphate. beta-D-Glucose 6-phosphate + NADP+ <=> D-Glucono-1,5-lactone 6-phosphate + NADPH + H+ (R02736, EC 1.1.1.363, 1.1.1.49). Catalysed by glucose-6-phosphate 1-dehydrogenase: zwf2 (MSAS_02170), zwf (MSAS_08860), zwf1 (MSAS_21900). Alternatively: beta-D-Glucose 6-phosphate + NAD+ <=> D-Glucono-1,5-lactone 6-phosphate + NADH + H+ (R10907, EC 1.1.1.363). Catalysed by glucose-6-phosphate 1-dehydrogenase: zwf2, zwf, zwf1.
2) D-Glucono-1,5-lactone 6-phosphate <=> 6-Phospho-D-gluconate. D-Glucono-1,5-lactone 6-phosphate + H2O <=> 6-Phospho-D-gluconate (R02035, EC 3.1.1.31). Catalysed by 6-phosphogluconolactonase: pgl (MSAS_02150).
3) 6-Phospho-D-gluconate <=> D-Ribulose 5-phosphate. 6-Phospho-D-gluconate + NADP+ <=> D-Ribulose 5-phosphate + CO2 + NADPH + H+ (R01528, EC 1.1.1.44). Catalysed by 6-phosphogluconate dehydrogenase: gnd (MSAS_07140), gnd2 (MSAS_21890). Alternatively: 6-Phospho-D-gluconate + NAD+ <=> D-Ribulose 5-phosphate + CO2 + NADH + H+ (R10221, EC 1.1.1.343). Catalysed by 6-phosphogluconate dehydrogenase: gnd, gnd2.
4) D-Ribulose 5-phosphate <=> D-Xylulose 5-phosphate. Reaction R01529 (rpe, MSAS_22880), as in step 13 of module M00165.
5) From the product of step 3: D-Ribulose 5-phosphate <=> D-Ribose 5-phosphate. Reaction R01056 (rpiB), as in step 12 of module M00165.
6) D-Ribose 5-phosphate + D-Xylulose 5-phosphate <=> Sedoheptulose 7-phosphate + D-Glyceraldehyde 3-phosphate. Reaction R01641 (tkt_1, tkt_2), as in step 11 of module M00165.
7) Sedoheptulose 7-phosphate + D-Glyceraldehyde 3-phosphate <=> D-Erythrose 4-phosphate + D-Fructose 6-phosphate. Reaction R08575 (tal), as in step 9 of module M00165.
8) D-Erythrose 4-phosphate + D-Xylulose 5-phosphate <=> D-Fructose 6-phosphate + D-Glyceraldehyde 3-phosphate. Reaction R01067 (tkt_1, tkt_2), as in step 7 of module M00165.
9) D-Fructose 6-phosphate <=> alpha-D-Glucose 6-phosphate. alpha-D-Glucose 6-phosphate <=> D-Fructose 6-phosphate (R13199, EC 5.3.1.9). Catalysed by glucose-6-phosphate isomerase: pgi (MSAS_24450).
10) alpha-D-Glucose 6-phosphate <=> beta-D-Glucose 6-phosphate (R02739, EC 5.3.1.9). Catalysed by glucose-6-phosphate isomerase: pgi.

Valine/isoleucine biosynthesis, pyruvate => valine / 2-oxobutanoate => isoleucine (module M00019, complete in this genome)
1) Pyruvate <=> (S)-2-Acetolactate. (S)-2-Acetolactate + CO2 <=> 2 Pyruvate (R00226, EC 2.2.1.6). Catalysed by acetolactate synthase I/II/III large subunit: alsS (MSAS_13240), ilvX (MSAS_28530), MSAS_38210, ilvB (MSAS_53210), MSAS_53570; acetolactate synthase I/III small subunit: ilvH (MSAS_53220).
2) (S)-2-Acetolactate <=> 3-Hydroxy-3-methyl-2-oxobutanoic acid (R05071, EC 1.1.1.86). Catalysed by ketol-acid reductoisomerase: ilvC (MSAS_53230).
3) 3-Hydroxy-3-methyl-2-oxobutanoic acid => (R)-2,3-Dihydroxy-3-methylbutanoate. (R)-2,3-Dihydroxy-3-methylbutanoate + NADP+ <=> 3-Hydroxy-3-methyl-2-oxobutanoic acid + NADPH + H+ (R04440, EC 1.1.1.86). Catalysed by ketol-acid reductoisomerase: ilvC.
  Alternative to steps 2-3: (S)-2-Acetolactate => (R)-2,3-Dihydroxy-3-methylbutanoate. (R)-2,3-Dihydroxy-3-methylbutanoate + NADP+ <=> (S)-2-Acetolactate + NADPH + H+ (R04439, EC 1.1.1.86). Catalysed by ketol-acid reductoisomerase: ilvC.
4) (R)-2,3-Dihydroxy-3-methylbutanoate <=> 3-Methyl-2-oxobutanoic acid. (R)-2,3-Dihydroxy-3-methylbutanoate <=> 3-Methyl-2-oxobutanoic acid + H2O (R04441, EC 4.2.1.9). Catalysed by dihydroxy-acid dehydratase: ilvD (MSAS_37580).
5) 3-Methyl-2-oxobutanoic acid <=> L-Valine. L-Valine + 2-Oxoglutarate <=> 3-Methyl-2-oxobutanoic acid + L-Glutamate (R01214, EC 2.6.1.42). Catalysed by branched-chain amino acid aminotransferase: ilvE (MSAS_11590).
6) New starting compound: 2-Oxobutanoate <=> (S)-2-Aceto-2-hydroxybutanoate. Pyruvate + 2-Oxobutanoate <=> (S)-2-Aceto-2-hydroxybutanoate + CO2 (R08648, EC 2.2.1.6). Catalysed by acetolactate synthase I/II/III large subunit: alsS, ilvX, MSAS_38210, ilvB, MSAS_53570; acetolactate synthase I/III small subunit: ilvH.
7) (S)-2-Aceto-2-hydroxybutanoate <=> (R)-3-Hydroxy-3-methyl-2-oxopentanoate (R05069, EC 1.1.1.86). Catalysed by ketol-acid reductoisomerase: ilvC.
8) (R)-3-Hydroxy-3-methyl-2-oxopentanoate => (R)-2,3-Dihydroxy-3-methylpentanoate. (R)-2,3-Dihydroxy-3-methylpentanoate + NADP+ <=> (R)-3-Hydroxy-3-methyl-2-oxopentanoate + NADPH + H+ (R05068, EC 1.1.1.86). Catalysed by ketol-acid reductoisomerase: ilvC.
9) (R)-2,3-Dihydroxy-3-methylpentanoate <=> (S)-3-Methyl-2-oxopentanoic acid. (R)-2,3-Dihydroxy-3-methylpentanoate <=> (S)-3-Methyl-2-oxopentanoic acid + H2O (R05070, EC 4.2.1.9). Catalysed by dihydroxy-acid dehydratase: ilvD.
10) (S)-3-Methyl-2-oxopentanoic acid <=> L-Isoleucine. L-Isoleucine + 2-Oxoglutarate <=> (S)-3-Methyl-2-oxopentanoic acid + L-Glutamate (R02199, EC 2.6.1.42). Catalysed by branched-chain amino acid aminotransferase: ilvE.

Glycolysis (Embden-Meyerhof pathway), glucose => pyruvate (module M00001, complete in this genome)
1) alpha-D-Glucose <=> alpha-D-Glucose 6-phosphate. ATP + alpha-D-Glucose <=> ADP + alpha-D-Glucose 6-phosphate (R01786, EC 2.7.1.2). Catalysed by glucokinase: MSAS_44250. Alternatively: Polyphosphate + alpha-D-Glucose <=> Polyphosphate + alpha-D-Glucose 6-phosphate (R02189, EC 2.7.1.63). Catalysed by polyphosphate glucokinase: ppgK (MSAS_55900).
2) alpha-D-Glucose 6-phosphate <=> D-Fructose 6-phosphate. Reaction R13199 (pgi), as in step 9 of module M00004.
3) D-Fructose 6-phosphate <=> D-Fructose 1,6-bisphosphate. ATP + D-Fructose 6-phosphate <=> ADP + D-Fructose 1,6-bisphosphate (R00756, EC 2.7.1.11). Catalysed by 6-phosphofructokinase 2: pfkB (MSAS_49830); ATP-dependent phosphofructokinase / diphosphate-dependent phosphofructokinase: pfkA (MSAS_53160).
4) D-Fructose 1,6-bisphosphate <=> Glycerone phosphate + D-Glyceraldehyde 3-phosphate. Reaction R01068 (fbaB, MSAS_35320, fba), as in step 5 of module M00165.
5) Glycerone phosphate <=> D-Glyceraldehyde 3-phosphate. Reaction R01015 (tpiA), as in step 4 of module M00165.
6) D-Glyceraldehyde 3-phosphate <=> 3-Phospho-D-glyceroyl phosphate. Reaction R01061 (gap, MSAS_46300), as in step 3 of module M00165.
7) 3-Phospho-D-glyceroyl phosphate <=> 3-Phospho-D-glycerate. Reaction R01512 (pgk), as in step 2 of module M00165.
8) 3-Phospho-D-glycerate <=> 2-Phospho-D-glycerate. 2-Phospho-D-glycerate <=> 3-Phospho-D-glycerate (R01518, EC 5.4.2.11). Catalysed by 2,3-bisphosphoglycerate-dependent phosphoglycerate mutase: gpmA (MSAS_42110).
9) 2-Phospho-D-glycerate <=> Phosphoenolpyruvate. 2-Phospho-D-glycerate <=> Phosphoenolpyruvate + H2O (R00658, EC 4.2.1.11). Catalysed by enolase 1/2/3: eno (MSAS_23240).
10) Phosphoenolpyruvate <=> Pyruvate. ATP + Pyruvate <=> ADP + Phosphoenolpyruvate (R00200, EC 2.7.1.40). Catalysed by pyruvate kinase: pykA (MSAS_03940), MSAS_46320, MSAS_54970.

Histidine biosynthesis, PRPP => histidine (module M00026, complete in this genome)
1) 5-Phospho-alpha-D-ribose 1-diphosphate <=> 1-(5-Phospho-D-ribosyl)-ATP. 1-(5-Phospho-D-ribosyl)-ATP + Diphosphate <=> ATP + 5-Phospho-alpha-D-ribose 1-diphosphate (R01071, EC 2.4.2.17). Catalysed by ATP phosphoribosyltransferase: hisG (MSAS_10590).
2) 1-(5-Phospho-D-ribosyl)-ATP <=> Phosphoribosyl-AMP. 1-(5-Phospho-D-ribosyl)-ATP + H2O <=> Phosphoribosyl-AMP + Diphosphate (R04035, EC 3.6.1.31). Catalysed by phosphoribosyl-ATP pyrophosphohydrolase: hisE (MSAS_10600).
3) Phosphoribosyl-AMP <=> 5-(5-Phospho-D-ribosylaminoformimino)-1-(5-phosphoribosyl)-imidazole-4-carboxamide. Phosphoribosyl-AMP + H2O <=> 5-(5-Phospho-D-ribosylaminoformimino)-1-(5-phosphoribosyl)-imidazole-4-carboxamide (R04037, EC 3.5.4.19). Catalysed by phosphoribosyl-AMP cyclohydrolase: hisI (MSAS_03820).
4) 5-(5-Phospho-D-ribosylaminoformimino)-1-(5-phosphoribosyl)-imidazole-4-carboxamide <=> N-(5'-Phospho-D-1'-ribulosylformimino)-5-amino-1-(5''-phospho-D-ribosyl)-4-imidazolecarboxamide (R04640, EC 5.3.1.16). Catalysed by phosphoribosyl isomerase A: priA_2 (MSAS_03790).
5) N-(5'-Phospho-D-1'-ribulosylformimino)-5-amino-1-(5''-phospho-D-ribosyl)-4-imidazolecarboxamide <=> D-erythro-1-(Imidazol-4-yl)glycerol 3-phosphate. N-(5'-Phospho-D-1'-ribulosylformimino)-5-amino-1-(5''-phospho-D-ribosyl)-4-imidazolecarboxamide + L-Glutamine <=> D-erythro-1-(Imidazol-4-yl)glycerol 3-phosphate + 1-(5'-Phosphoribosyl)-5-amino-4-imidazolecarboxamide + L-Glutamate (R04558, EC 4.3.2.10). Catalysed by imidazole glycerol-phosphate synthase subunit HisF: hisF (MSAS_03810); imidazole glycerol-phosphate synthase subunit HisH: hisH (MSAS_03780).
6) D-erythro-1-(Imidazol-4-yl)glycerol 3-phosphate <=> 3-(Imidazol-4-yl)-2-oxopropyl phosphate. D-erythro-1-(Imidazol-4-yl)glycerol 3-phosphate <=> 3-(Imidazol-4-yl)-2-oxopropyl phosphate + H2O (R03457, EC 4.2.1.19). Catalysed by imidazoleglycerol-phosphate dehydratase: hisB (MSAS_03770).
7) 3-(Imidazol-4-yl)-2-oxopropyl phosphate <=> L-Histidinol phosphate. L-Histidinol phosphate + 2-Oxoglutarate <=> 3-(Imidazol-4-yl)-2-oxopropyl phosphate + L-Glutamate (R03243, EC 2.6.1.9). Catalysed by histidinol-phosphate aminotransferase: hisC (MSAS_03760), MSAS_11990, pat_1 (MSAS_32110), pat_2 (MSAS_37520).
8) L-Histidinol phosphate <=> L-Histidinol. L-Histidinol phosphate + H2O <=> L-Histidinol + Orthophosphate (R03013, EC 3.1.3.15). Catalysed by histidinol-phosphatase: MSAS_50840.
9) L-Histidinol <=> L-Histidinal. L-Histidinol + NAD+ <=> L-Histidinal + NADH + H+ (R03012, EC 1.1.1.23). Catalysed by histidinol dehydrogenase: hisD (MSAS_03750).
10) L-Histidinal <=> L-Histidine. L-Histidinal + H2O + NAD+ <=> L-Histidine + NADH + H+ (R01163, EC 1.1.1.23). Catalysed by histidinol dehydrogenase: hisD.

Lysine biosynthesis, succinyl-DAP pathway, aspartate => lysine (module M00016, complete in this genome)
1) L-Aspartate <=> 4-Phospho-L-aspartate. ATP + L-Aspartate <=> ADP + 4-Phospho-L-aspartate (R00480, EC 2.7.2.4). Catalysed by aspartate kinase: ask (MSAS_31170).
2) 4-Phospho-L-aspartate <=> L-Aspartate 4-semialdehyde. L-Aspartate 4-semialdehyde + Orthophosphate + NADP+ <=> 4-Phospho-L-aspartate + NADPH + H+ (R02291, EC 1.2.1.11). Catalysed by aspartate-semialdehyde dehydrogenase: asd (MSAS_31160).
3) L-Aspartate 4-semialdehyde <=> (2S,4S)-4-Hydroxy-2,3,4,5-tetrahydrodipicolinate. L-Aspartate 4-semialdehyde + Pyruvate <=> (2S,4S)-4-Hydroxy-2,3,4,5-tetrahydrodipicolinate + H2O (R10147, EC 4.3.3.7). Catalysed by 4-hydroxy-tetrahydrodipicolinate synthase: MSAS_18900, dapA (MSAS_55460).
4) (2S,4S)-4-Hydroxy-2,3,4,5-tetrahydrodipicolinate <=> 2,3,4,5-Tetrahydrodipicolinate. 2,3,4,5-Tetrahydrodipicolinate + NAD+ + H2O <=> (2S,4S)-4-Hydroxy-2,3,4,5-tetrahydrodipicolinate + NADH + H+ (R04198, EC 1.17.1.8). Catalysed by 4-hydroxy-tetrahydrodipicolinate reductase: MSAS_51620, dapB_4 (MSAS_55220), dapB_5 (MSAS_55250). Alternatively: 2,3,4,5-Tetrahydrodipicolinate + NADP+ + H2O <=> (2S,4S)-4-Hydroxy-2,3,4,5-tetrahydrodipicolinate + NADPH + H+ (R04199, EC 1.17.1.8). Catalysed by 4-hydroxy-tetrahydrodipicolinate reductase: MSAS_51620, dapB_4, dapB_5.
5) 2,3,4,5-Tetrahydrodipicolinate <=> N-Succinyl-2-L-amino-6-oxoheptanedioate. Succinyl-CoA + 2,3,4,5-Tetrahydrodipicolinate + H2O <=> CoA + N-Succinyl-2-L-amino-6-oxoheptanedioate (R04365, EC 2.3.1.117). Catalysed by 2,3,4,5-tetrahydropyridine-2,6-dicarboxylate N-succinyltransferase: dapD (MSAS_20840).
6) N-Succinyl-2-L-amino-6-oxoheptanedioate <=> N-Succinyl-LL-2,6-diaminoheptanedioate. N-Succinyl-LL-2,6-diaminoheptanedioate + 2-Oxoglutarate <=> N-Succinyl-2-L-amino-6-oxoheptanedioate + L-Glutamate (R04475, EC 2.6.1.17). Catalysed by acetylornithine/N-succinyldiaminopimelate aminotransferase: argD (MSAS_04470); N-succinyldiaminopimelate aminotransferase: dapC (MSAS_25590).
7) N-Succinyl-LL-2,6-diaminoheptanedioate <=> LL-2,6-Diaminoheptanedioate. N-Succinyl-LL-2,6-diaminoheptanedioate + H2O <=> Succinate + LL-2,6-Diaminoheptanedioate (R02734, EC 3.5.1.18). Catalysed by succinyl-diaminopimelate desuccinylase: dapE (MSAS_20830).
8) LL-2,6-Diaminoheptanedioate <=> meso-2,6-Diaminoheptanedioate (R02735, EC 5.1.1.7). Catalysed by diaminopimelate epimerase: dapF (MSAS_55690).
9) meso-2,6-Diaminoheptanedioate <=> L-Lysine. meso-2,6-Diaminoheptanedioate <=> L-Lysine + CO2 (R00451, EC 4.1.1.20). Catalysed by diaminopimelate decarboxylase: lysA_1 (MSAS_19670), lysA_2 (MSAS_23280), lysA_3 (MSAS_31540).

Methionine biosynthesis, aspartate => homoserine => methionine (module M00017, complete in this genome)
1) L-Aspartate <=> 4-Phospho-L-aspartate. Reaction R00480 (ask), as in step 1 of module M00016.
2) 4-Phospho-L-aspartate <=> L-Aspartate 4-semialdehyde. Reaction R02291 (asd), as in step 2 of module M00016.
3) L-Aspartate 4-semialdehyde <=> L-Homoserine. L-Homoserine + NAD+ <=> L-Aspartate 4-semialdehyde + NADH + H+ (R01773, EC 1.1.1.3). Catalysed by homoserine dehydrogenase: hom (MSAS_19660). Alternatively: L-Homoserine + NADP+ <=> L-Aspartate 4-semialdehyde + NADPH + H+ (R01775, EC 1.1.1.3). Catalysed by homoserine dehydrogenase: hom.
4) L-Homoserine <=> O-Succinyl-L-homoserine. Succinyl-CoA + L-Homoserine <=> CoA + O-Succinyl-L-homoserine (R01777, EC 2.3.1.46). Catalysed by homoserine O-acetyltransferase/O-succinyltransferase: MSAS_18040, MSAS_33860, metX (MSAS_46930).
5) O-Succinyl-L-homoserine <=> L-Cystathionine. O-Succinyl-L-homoserine + L-Cysteine <=> L-Cystathionine + Succinate (R03260, EC 2.5.1.48). Catalysed by cystathionine gamma-synthase: metB (MSAS_22470).
6) From the product of step 3: L-Homoserine <=> O-Phospho-L-homoserine. ATP + L-Homoserine <=> ADP + O-Phospho-L-homoserine (R01771, EC 2.7.1.39). Catalysed by homoserine kinase: thrB (MSAS_19640).
7) O-Phospho-L-homoserine <=> L-Cystathionine. Reaction R13363. No gene is listed for this step.
8) L-Cystathionine <=> L-Homocysteine. L-Cystathionine + H2O <=> L-Homocysteine + Ammonia + Pyruvate (R01286, EC 4.4.1.13). Catalysed by cysteine-S-conjugate beta-lyase: MSAS_13390.
9) L-Homocysteine <=> L-Methionine. 5-Methyltetrahydrofolate + L-Homocysteine <=> Tetrahydrofolate + L-Methionine (R00946, EC 2.1.1.13). Catalysed by 5-methyltetrahydrofolate--homocysteine methyltransferase: metH (MSAS_10620). Alternatively: 5-Methyltetrahydropteroyltri-L-glutamate + L-Homocysteine <=> Tetrahydropteroyltri-L-glutamate + L-Methionine (R04405, EC 2.1.1.14). Catalysed by 5-methyltetrahydropteroyltriglutamate--homocysteine methyltransferase: metE (MSAS_21720).

Cobalamin biosynthesis, cobyrinate a,c-diamide => cobalamin (module M00122, complete in this genome)
1) Cob(II)yrinate a,c diamide <=> Adenosyl cobyrinate a,c diamide. 2 ATP + 2 Cob(II)yrinate a,c diamide + [Reduced NADPH---hemoprotein reductase] <=> 2 Triphosphate + 2 Adenosyl cobyrinate a,c diamide + [Oxidized NADPH---hemoprotein reductase] (R12184, EC 2.5.1.17). Catalysed by cob(I)alamin adenosyltransferase: MSAS_19460; cob(I)alamin adenosyltransferase: cobO (MSAS_54640).
2) Adenosyl cobyrinate a,c diamide <=> Adenosyl cobyrinate hexaamide. Adenosyl cobyrinate a,c diamide + 4 L-Glutamine + 4 ATP + 4 H2O <=> Adenosyl cobyrinate hexaamide + 4 L-Glutamate + 4 Orthophosphate + 4 ADP (R05225, EC 6.3.5.10). Catalysed by adenosylcobyric acid synthase: cobQ (MSAS_54290).
3) Adenosyl cobyrinate hexaamide <=> Adenosyl cobinamide. ATP + Adenosyl cobyrinate hexaamide + (R)-1-Aminopropan-2-ol <=> ADP + Orthophosphate + Adenosyl cobinamide (R07302, EC 6.3.1.10). Catalysed by adenosylcobinamide-phosphate synthase: cobD (MSAS_12040).
4) Adenosyl cobinamide <=> Adenosyl cobinamide phosphate. Adenosyl cobinamide + ATP <=> Adenosyl cobinamide phosphate + ADP (R05221, EC 2.7.1.156). Catalysed by adenosylcobinamide kinase / adenosylcobinamide-phosphate guanylyltransferase: cobU (MSAS_11560). Alternatively: Adenosyl cobinamide + GTP <=> Adenosyl cobinamide phosphate + GDP (R06558, EC 2.7.1.156). Catalysed by adenosylcobinamide kinase / adenosylcobinamide-phosphate guanylyltransferase: cobU.
  Alternative to steps 3-4: Adenosyl cobyrinate hexaamide <=> Adenosyl cobinamide phosphate. Adenosyl cobyrinate hexaamide + D-1-Aminopropan-2-ol O-phosphate + ATP <=> Adenosyl cobinamide phosphate + ADP + Orthophosphate (R06529, EC 6.3.1.10). Catalysed by adenosylcobinamide-phosphate synthase: cobD.
5) Adenosyl cobinamide phosphate <=> Adenosine-GDP-cobinamide. Adenosyl cobinamide phosphate + GTP <=> Adenosine-GDP-cobinamide + Diphosphate (R05222, EC 2.7.7.62). Catalysed by adenosylcobinamide kinase / adenosylcobinamide-phosphate guanylyltransferase: cobU.
6) New starting compound: Dimethylbenzimidazole <=> N1-(5-Phospho-alpha-D-ribosyl)-5,6-dimethylbenzimidazole. Nicotinate D-ribonucleotide + Dimethylbenzimidazole <=> Nicotinate + N1-(5-Phospho-alpha-D-ribosyl)-5,6-dimethylbenzimidazole + H+ (R04148, EC 2.4.2.21). Catalysed by nicotinate-nucleotide--dimethylbenzimidazole phosphoribosyltransferase: cobT (MSAS_11570).
7) N1-(5-Phospho-alpha-D-ribosyl)-5,6-dimethylbenzimidazole <=> alpha-Ribazole. N1-(5-Phospho-alpha-D-ribosyl)-5,6-dimethylbenzimidazole + H2O <=> alpha-Ribazole + Orthophosphate (R04594, EC 3.1.3.73). Catalysed by ribonuclease H / adenosylcobalamin/alpha-ribazole phosphatase: MSAS_11960.
8) Adenosine-GDP-cobinamide + alpha-Ribazole <=> Cobamide coenzyme. Cobamide coenzyme + GMP <=> Adenosine-GDP-cobinamide + alpha-Ribazole (R05223, EC 2.7.8.26). Catalysed by adenosylcobinamide-GDP ribazoletransferase: cobS (MSAS_11580).

Gluconeogenesis, oxaloacetate => fructose-6P (module M00003, complete in this genome)
1) Oxaloacetate <=> Phosphoenolpyruvate. GTP + Oxaloacetate <=> GDP + Phosphoenolpyruvate + CO2 (R00431, EC 4.1.1.32). Catalysed by phosphoenolpyruvate carboxykinase (GTP): pckG (MSAS_37770). Alternatively: ITP + Oxaloacetate <=> IDP + Phosphoenolpyruvate + CO2 (R00726, EC 4.1.1.32). Catalysed by phosphoenolpyruvate carboxykinase (GTP): pckG.
2) Phosphoenolpyruvate <=> 2-Phospho-D-glycerate. Reaction R00658 (eno), as in step 9 of module M00001.
3) 2-Phospho-D-glycerate <=> 3-Phospho-D-glycerate. Reaction R01518 (gpmA), as in step 8 of module M00001.
4) 3-Phospho-D-glycerate <=> 3-Phospho-D-glyceroyl phosphate. Reaction R01512 (pgk), as in step 2 of module M00165.
5) 3-Phospho-D-glyceroyl phosphate <=> D-Glyceraldehyde 3-phosphate. Reaction R01061 (gap, MSAS_46300), as in step 3 of module M00165.
6) D-Glyceraldehyde 3-phosphate <=> Glycerone phosphate. Reaction R01015 (tpiA), as in step 4 of module M00165.
7) Glycerone phosphate + D-Glyceraldehyde 3-phosphate <=> D-Fructose 1,6-bisphosphate. Reaction R01068 (fbaB, MSAS_35320, fba), as in step 5 of module M00165.
8) D-Fructose 1,6-bisphosphate <=> D-Fructose 6-phosphate. Reaction R00762 (fbp, glpX), as in step 6 of module M00165.

C5 isoprenoid biosynthesis, non-mevalonate pathway (module M00096, complete in this genome)
1) D-Glyceraldehyde 3-phosphate + Pyruvate <=> 1-Deoxy-D-xylulose 5-phosphate. Pyruvate + D-Glyceraldehyde 3-phosphate <=> 1-Deoxy-D-xylulose 5-phosphate + CO2 (R05636, EC 2.2.1.7). Catalysed by 1-deoxy-D-xylulose-5-phosphate synthase: dxs (MSAS_56480).
2) 1-Deoxy-D-xylulose 5-phosphate <=> 2-C-Methyl-D-erythritol 4-phosphate. 2-C-Methyl-D-erythritol 4-phosphate + NADP+ <=> 1-Deoxy-D-xylulose 5-phosphate + NADPH + H+ (R05688, EC 1.1.1.267). Catalysed by 1-deoxy-D-xylulose-5-phosphate reductoisomerase: dxr (MSAS_54190).
3) 2-C-Methyl-D-erythritol 4-phosphate <=> 4-(Cytidine 5'-diphospho)-2-C-methyl-D-erythritol. 2-C-Methyl-D-erythritol 4-phosphate + CTP <=> 4-(Cytidine 5'-diphospho)-2-C-methyl-D-erythritol + Diphosphate (R05633, EC 2.7.7.60). Catalysed by 2-C-methyl-D-erythritol 4-phosphate cytidylyltransferase: ispD (MSAS_29350).
4) 4-(Cytidine 5'-diphospho)-2-C-methyl-D-erythritol <=> 2-Phospho-4-(cytidine 5'-diphospho)-2-C-methyl-D-erythritol. 4-(Cytidine 5'-diphospho)-2-C-methyl-D-erythritol + ATP <=> 2-Phospho-4-(cytidine 5'-diphospho)-2-C-methyl-D-erythritol + ADP (R05634, EC 2.7.1.148). Catalysed by 4-diphosphocytidyl-2-C-methyl-D-erythritol kinase: ispE (MSAS_23380).
5) 2-Phospho-4-(cytidine 5'-diphospho)-2-C-methyl-D-erythritol <=> 2-C-Methyl-D-erythritol 2,4-cyclodiphosphate. 2-Phospho-4-(cytidine 5'-diphospho)-2-C-methyl-D-erythritol <=> 2-C-Methyl-D-erythritol 2,4-cyclodiphosphate + CMP (R05637, EC 4.6.1.12). Catalysed by 2-C-methyl-D-erythritol 2,4-cyclodiphosphate synthase: ispF (MSAS_29340).
6) 2-C-Methyl-D-erythritol 2,4-cyclodiphosphate <=> 1-Hydroxy-2-methyl-2-butenyl 4-diphosphate. 2-C-Methyl-D-erythritol 2,4-cyclodiphosphate + 2 Reduced ferredoxin <=> 1-Hydroxy-2-methyl-2-butenyl 4-diphosphate + H2O + 2 Oxidized ferredoxin (R08689, EC 1.17.7.1). Catalysed by (E)-4-hydroxy-3-methylbut-2-enyl-diphosphate synthase: ispG (MSAS_54210). Alternatively: 1-Hydroxy-2-methyl-2-butenyl 4-diphosphate + H2O + Oxidized flavodoxin <=> 2-C-Methyl-D-erythritol 2,4-cyclodiphosphate + Reduced flavodoxin (R10859, EC 1.17.7.3). Catalysed by (E)-4-hydroxy-3-methylbut-2-enyl-diphosphate synthase: ispG.
7) 1-Hydroxy-2-methyl-2-butenyl 4-diphosphate <=> Isopentenyl diphosphate. 1-Hydroxy-2-methyl-2-butenyl 4-diphosphate + 2 Reduced ferredoxin + 2 H+ <=> Isopentenyl diphosphate + 2 Oxidized ferredoxin + H2O (R05884, EC 1.17.7.4). Catalysed by 4-hydroxy-3-methylbut-2-en-1-yl diphosphate reductase: ispH1 (MSAS_22200).
8) Isopentenyl diphosphate <=> Dimethylallyl diphosphate (R01123, EC 5.3.3.2). Catalysed by isopentenyl-diphosphate Delta-isomerase: fni (MSAS_52760).

Heme biosynthesis, bacteria, glutamyl-tRNA => coproporphyrin III => heme (module M00926, complete in this genome)
1) L-Glutamyl-tRNA(Glu) <=> (S)-4-Amino-5-oxopentanoate. L-Glutamyl-tRNA(Glu) + NADPH + H+ <=> (S)-4-Amino-5-oxopentanoate + tRNA(Glu) + NADP+ (R04109, EC 1.2.1.70). Catalysed by glutamyl-tRNA reductase: hemA (MSAS_42370).
2) (S)-4-Amino-5-oxopentanoate <=> 5-Aminolevulinate. 5-Aminolevulinate <=> (S)-4-Amino-5-oxopentanoate (R02272, EC 5.4.3.8). Catalysed by glutamate-1-semialdehyde 2,1-aminomutase: hemL (MSAS_42530).
3) 5-Aminolevulinate <=> Porphobilinogen. 2 5-Aminolevulinate <=> Porphobilinogen + 2 H2O (R00036, EC 4.2.1.24). Catalysed by porphobilinogen synthase: hemB (MSAS_42400).
4) Porphobilinogen <=> Hydroxymethylbilane. 4 Porphobilinogen + H2O <=> Hydroxymethylbilane + 4 Ammonia (R00084, EC 2.5.1.61). Catalysed by hydroxymethylbilane synthase: hemC (MSAS_42380).
5) Hydroxymethylbilane <=> Uroporphyrinogen III. Hydroxymethylbilane <=> Uroporphyrinogen III + H2O (R03165, EC 4.2.1.75). Catalysed by uroporphyrinogen-III synthase: MSAS_38470; uroporphyrinogen III methyltransferase / synthase: hemD (MSAS_42390).
6) Uroporphyrinogen III <=> Coproporphyrinogen III. Uroporphyrinogen III <=> Coproporphyrinogen III + 4 CO2 (R03197, EC 4.1.1.37). Catalysed by uroporphyrinogen decarboxylase: hemE (MSAS_56520).
7) Coproporphyrinogen III <=> Coproporphyrin III. Coproporphyrinogen III + 3 Oxygen <=> Coproporphyrin III + 3 Hydrogen peroxide (R04178, EC 1.3.3.15). Catalysed by protoporphyrinogen/coproporphyrinogen III oxidase: hemY (MSAS_56530).
8) Coproporphyrin III <=> Fe-coproporphyrin III. Fe-coproporphyrin III + 2 H+ <=> Coproporphyrin III + Fe2+ (R11329, EC 4.99.1.9). Catalysed by protoporphyrin/coproporphyrin ferrochelatase: hemH (MSAS_02530).
9) Fe-coproporphyrin III <=> Heme. Fe-coproporphyrin III + 2 Hydrogen peroxide <=> Heme + 2 CO2 + 4 H2O (R11522, EC 1.3.98.5). Catalysed by hydrogen peroxide-dependent heme synthase: MSAS_56540.

Deoxyribonucleotide biosynthesis, ADP/GDP/CDP/UDP => dATP/dGTP/dCTP/dUTP (module M00053, complete in this genome)
1) ADP <=> dADP. dADP + Thioredoxin disulfide + H2O <=> Thioredoxin + ADP (R02017, EC 1.17.4.1). Catalysed by ribonucleoside-diphosphate reductase alpha chain: nrdE (MSAS_52440); ribonucleoside-diphosphate reductase beta chain: nrdB (MSAS_38170), MSAS_39810, nrdF2 (MSAS_52540).
2) dADP <=> dATP. ATP + dADP <=> ADP + dATP (R01137, EC 2.7.4.6). Catalysed by nucleoside-diphosphate kinase: ndk (MSAS_16580).
3) New starting compound: GDP <=> dGDP. dGDP + Thioredoxin disulfide + H2O <=> GDP + Thioredoxin (R02019, EC 1.17.4.1). Catalysed by ribonucleoside-diphosphate reductase alpha chain: nrdE; ribonucleoside-diphosphate reductase beta chain: nrdB, MSAS_39810, nrdF2.
4) dGDP <=> dGTP. ATP + dGDP <=> ADP + dGTP (R01857, EC 2.7.4.6). Catalysed by nucleoside-diphosphate kinase: ndk.
5) New starting compound: CDP <=> dCDP. dCDP + Thioredoxin disulfide + H2O <=> Thioredoxin + CDP (R02024, EC 1.17.4.1). Catalysed by ribonucleoside-diphosphate reductase alpha chain: nrdE; ribonucleoside-diphosphate reductase beta chain: nrdB, MSAS_39810, nrdF2.
6) dCDP <=> dCTP. ATP + dCDP <=> ADP + dCTP (R02326, EC 2.7.4.6). Catalysed by nucleoside-diphosphate kinase: ndk.
7) New starting compound: UDP <=> dUDP. dUDP + Thioredoxin disulfide + H2O <=> Thioredoxin + UDP (R02018, EC 1.17.4.1). Catalysed by ribonucleoside-diphosphate reductase alpha chain: nrdE; ribonucleoside-diphosphate reductase beta chain: nrdB, MSAS_39810, nrdF2.
8) dUDP <=> dUTP. ATP + dUDP <=> ADP + dUTP (R02331, EC 2.7.4.6). Catalysed by nucleoside-diphosphate kinase: ndk.

Siroheme biosynthesis, glutamyl-tRNA => siroheme (module M00846, complete in this genome)
1) L-Glutamyl-tRNA(Glu) <=> (S)-4-Amino-5-oxopentanoate. Reaction R04109 (hemA), as in step 1 of module M00926.
2) (S)-4-Amino-5-oxopentanoate <=> 5-Aminolevulinate. Reaction R02272 (hemL), as in step 2 of module M00926.
3) 5-Aminolevulinate <=> Porphobilinogen. Reaction R00036 (hemB), as in step 3 of module M00926.
4) Porphobilinogen <=> Hydroxymethylbilane. Reaction R00084 (hemC), as in step 4 of module M00926.
5) Hydroxymethylbilane <=> Uroporphyrinogen III. Reaction R03165 (MSAS_38470, hemD), as in step 5 of module M00926.
6) Uroporphyrinogen III <=> Precorrin 2. 2 S-Adenosyl-L-methionine + Uroporphyrinogen III <=> 2 S-Adenosyl-L-homocysteine + Precorrin 2 (R03194, EC 2.1.1.107). Catalysed by uroporphyrin-III C-methyltransferase / precorrin-2 dehydrogenase / sirohydrochlorin ferrochelatase: cysG (MSAS_54660); uroporphyrinogen III methyltransferase / synthase: hemD.
7) Precorrin 2 <=> Sirohydrochlorin. Precorrin 2 + NAD+ <=> Sirohydrochlorin + NADH + H+ (R03947, EC 1.3.1.76). Catalysed by uroporphyrin-III C-methyltransferase / precorrin-2 dehydrogenase / sirohydrochlorin ferrochelatase: cysG.
8) Sirohydrochlorin <=> Siroheme. Siroheme + 2 H+ <=> Fe2+ + Sirohydrochlorin (R02864, EC 4.99.1.4). Catalysed by uroporphyrin-III C-methyltransferase / precorrin-2 dehydrogenase / sirohydrochlorin ferrochelatase: cysG.

Methylcitrate cycle (module M00982, complete in this genome)
1) Oxaloacetate + Propanoyl-CoA <=> 2-Methylcitrate. 2-Methylcitrate + CoA <=> Propanoyl-CoA + Oxaloacetate + H2O (R00931, EC 2.3.3.5). Catalysed by 2-methylcitrate synthase: gltA1.
2) 2-Methylcitrate <=> 2-Methyl-trans-aconitate. Reaction R11263. No gene is listed for this step.
3) 2-Methyl-trans-aconitate <=> (Z)-But-2-ene-1,2,3-tricarboxylate. Reaction R11264. No gene is listed for this step.
  Alternative to steps 2-3: 2-Methylcitrate <=> (Z)-But-2-ene-1,2,3-tricarboxylate. 2-Methylcitrate <=> (Z)-But-2-ene-1,2,3-tricarboxylate + H2O (R04424, EC 4.2.1.79). Catalysed by 2-methylcitrate dehydratase: MSAS_21790, MSAS_35810.
4) (Z)-But-2-ene-1,2,3-tricarboxylate <=> (2S,3R)-3-Hydroxybutane-1,2,3-tricarboxylate. (2S,3R)-3-Hydroxybutane-1,2,3-tricarboxylate <=> (Z)-But-2-ene-1,2,3-tricarboxylate + H2O (R04425, EC 4.2.1.99). Catalysed by aconitate hydratase A / 2-methylisocitrate dehydratase: acn.
5) (2S,3R)-3-Hydroxybutane-1,2,3-tricarboxylate <=> Succinate. (2S,3R)-3-Hydroxybutane-1,2,3-tricarboxylate <=> Pyruvate + Succinate (R00409, EC 4.1.3.30). Catalysed by isocitrate/methylisocitrate lyase: aceA (MSAS_08090), icl (MSAS_41910); methylisocitrate lyase: prpB (MSAS_21780).
6) Succinate <=> Fumarate. Reaction R02164 (MSAS_38390, sdhA, MSAS_38380, sdhB, sdhC, sdhD), as in step 8 of module M00009.
7) Fumarate <=> (S)-Malate. Reaction R01082 (fumC), as in step 9 of module M00009.
8) (S)-Malate <=> Oxaloacetate. Reaction R00342 (mdh), as in step 10 of module M00009. Alternatively: Reaction R00361 (mqo), as in step 10 of module M00009.

Trans-cinnamate degradation, trans-cinnamate => acetyl-CoA (module M00545, complete in this genome)
1) trans-Cinnamate <=> cis-3-(3-Carboxyethenyl)-3,5-cyclohexadiene-1,2-diol. trans-Cinnamate + Oxygen + NADH + H+ <=> cis-3-(3-Carboxyethenyl)-3,5-cyclohexadiene-1,2-diol + NAD+ (R06783, EC 1.14.12.19). Catalysed by 3-phenylpropionate/trans-cinnamate dioxygenase ferredoxin reductase component: MSAS_39540.
2) cis-3-(3-Carboxyethenyl)-3,5-cyclohexadiene-1,2-diol <=> trans-2,3-Dihydroxycinnamate. Reaction R06785. No gene is listed for this step.
3) From the substrate of step 1: trans-Cinnamate <=> trans-3-Hydroxycinnamate. Reaction R06781. No gene is listed for this step.
